Lipopolysaccharide biosynthesis in Pseudomonas putida (strain DOT-T1E)
Subsystem of Path2Models BMID000000142570, a genome-scale metabolic model of Pseudomonas putida (strain DOT-T1E). It holds 18 reactions and 16 genes.
The model assigns no subsystems; reactions are grouped by the KEGG pathway of their KEGG reaction, so a group may be only a fragment of its pathway. Arrows are two-way because the pipeline did not curate directions.

- sedoheptulose 7-phosphate(2-) <=> D-glycero-beta-D-manno-heptose 7-phosphate in the intracellular. D-glycero-beta-D-manno-heptose-7-phosphate aldose-ketose-isomerase (EC 5.3.1.28), encoded by T1E_4343. KEGG R05645.
- H(+) + D-glycero-beta-D-manno-heptose 1,7-bisphosphate + ADP <=> D-glycero-beta-D-manno-heptose 7-phosphate + ATP in the intracellular. ATP:D-glycero-beta-D-manno-heptose 7-phosphate 1-phosphotransferase (EC 2.7.1.167), encoded by T1E_1177. KEGG R05646.
- D-glycero-beta-D-manno-heptose 1,7-bisphosphate + H2O <=> D-glycero-beta-D-manno-heptose 1-phosphate + phosphate in the intracellular. D-glycero-beta-D-manno-heptose 1,7-bisphosphate 7-phosphohydrolase (EC 3.1.3.82), encoded by T1E_0885. KEGG R05647.
- H(+) + D-glycero-beta-D-manno-heptose 1-phosphate + ATP <=> diphosphate(3-) + ADP-D-glycero-D-manno-heptose(2-) in the intracellular. ATP:D-glycero-beta-D-manno-heptose 1-phosphate adenylyltransferase (EC 2.7.7.70), encoded by T1E_1177. KEGG R05644.
- H(+) + diphosphate(3-) + CMP-3-deoxy-D-manno-octulosonate <=> CTP(3-) + 3-deoxy-D-manno-octulosonate in the intracellular. CTP:3-deoxy-D-manno-octulosonate cytidylyltransferase (EC 2.7.7.38), encoded by T1E_1205. KEGG R03351.
- phosphate + 3-deoxy-D-manno-octulosonate <=> 8-phosphonato-3-deoxy-D-manno-oct-2-ulosonate(3-) + H2O in the intracellular. 3-Deoxy-D-manno-octulosonate-8-phosphate 8-phosphohydrolase (EC 3.1.3.45), encoded by T1E_5060. KEGG R03350.
- D-arabinose 5-phosphate + H2O + phosphoenolpyruvate <=> 8-phosphonato-3-deoxy-D-manno-oct-2-ulosonate(3-) + phosphate in the intracellular. phosphoenolpyruvate:D-arabinose-5-phosphate C-(1-carboxyvinyl)transferase (phosphate-hydrolysing, 2-carboxy-2-oxoethyl-forming) (EC 2.5.1.55, 4.1.2.16), encoded by T1E_3066 or T1E_4962. KEGG R03254.
- (KDO)2-(lauroyl)-lipid IVA + holo-[acyl-carrier protein] <=> a dodecanoyl-[acp] + (KDO)2-lipid IVA in the intracellular. R05146 (EC 2.3.1.-), encoded by T1E_0889 or T1E_2248. KEGG R05146.
- H(+) + CMP + (KDO)2-lipid IVA <=> (KDO)-lipid IVA + CMP-3-deoxy-D-manno-octulosonate in the intracellular. CMP-3-deoxy-D-manno-oct-2-ulosonate:(KDO)-lipid IVA 3-deoxy-D-manno-oct-2-ulosonate transferase (EC 2.4.99.13), encoded by T1E_1183. KEGG R05074, R06285.
- H(+) + (KDO)-lipid IVA + CMP <=> lipid IVA(4-) + CMP-3-deoxy-D-manno-octulosonate in the intracellular. CMP-3-deoxy-D-manno-oct-2-ulosonate:lipid IVA 3-deoxy-D-manno-oct-2-ulosonate transferase (EC 2.4.99.12), encoded by T1E_1183. KEGG R04658.
- H(+) + lipid IVA(4-) + ADP <=> lipid A disaccharide + ATP in the intracellular. ATP:2,3,2',3'-tetrakis(3-hydroxytetradecanoyl)-D-glucosaminyl-beta-D-1,6-glucosaminyl-alpha-phosphate 4-O'-phosphotransferase (EC 2.7.1.130), encoded by T1E_1207. KEGG R04657.
- H(+) + lipid A disaccharide + UDP <=> UDP-2,3-bis(3-hydroxytetradecanoyl)-D-glucosamine(2-) + lipid X(2-) in the intracellular. UDP-2,3-bis(3-hydroxytetradecanoyl)glucosamine:2,3-bis-(3-hydroxytetradecanoyl)-alpha-D-glucosaminyl-1-phosphate 2,3-bis(3-hydroxytetradecanoyl)-glucosaminyltransferase (EC 2.4.1.182), encoded by T1E_4955. KEGG R04606.
- 2 H(+) + lipid X(2-) + UMP(2-) <=> UDP-2,3-bis(3-hydroxytetradecanoyl)-D-glucosamine(2-) + H2O in the intracellular. UDP-2,3-bis[(3R)-3-hydroxymyristoyl]-alpha-D-glucosamine 2,3-bis[(3R)-3-hydroxymyristoyl]-beta-D-glucosaminyl 1-phosphate phosphohydrolase (EC 3.6.1.54), encoded by T1E_4316. KEGG R04549.
- UDP-2,3-bis(3-hydroxytetradecanoyl)-D-glucosamine(2-) + holo-[acyl-carrier protein] <=> (3R)-3-Hydroxytetradecanoyl-[acyl-carrier protein] + UDP-3-O-[(3R)-3-hydroxytetradecanoyl]-D-glucosamine(1-) in the intracellular. (3R)-3-hydroxymyristoyl-[acyl-carrier protein]:UDP-3-O-[(3R)-3-hydroxymyristoyl]-alpha-D-glucosamine N-acetyltransferase (EC 2.3.1.191), encoded by T1E_4952. KEGG R04550.
- UDP-3-O-[(3R)-3-hydroxytetradecanoyl]-N-acetyl-alpha-D-glucosamine + holo-[acyl-carrier protein] <=> (3R)-3-Hydroxytetradecanoyl-[acyl-carrier protein] + UDP-N-acetyl-alpha-D-glucosamine(2-) in the intracellular. (R)-3-Hydroxytetradecanoly-[acyl-carrier-protein]:UDP-N-acetyl-glucosamine 3-O-(3-hydroxytetradecanoyl)transferase (EC 2.3.1.129), encoded by T1E_4954. KEGG R04567.
- H2O + UDP-3-O-[(3R)-3-hydroxytetradecanoyl]-N-acetyl-alpha-D-glucosamine <=> UDP-3-O-[(3R)-3-hydroxytetradecanoyl]-D-glucosamine(1-) + acetate in the intracellular. UDP-3-O-[(3R)-3-hydroxymyristoyl]-N-acetylglucosamine amidohydrolase (EC 3.5.1.108), encoded by T1E_4362. KEGG R04587.
- H2O + D-glycero-alpha-D-manno-heptose 1,7-bisphosphate <=> D-glycero-alpha-D-manno-heptose 1-phosphate + phosphate in the intracellular. D-glycero-alpha-D-manno-heptose 1,7-bisphosphate 7-phosphohydrolase (EC 3.1.3.83), encoded by T1E_0885. KEGG R09771.
- sedoheptulose 7-phosphate(2-) <=> D-glycero-alpha-D-manno-heptose 7-phosphate in the intracellular. D-glycero-alpha-D-manno-heptose 7-phosphate aldose-ketose-isomerase (EC 5.3.1.28), encoded by T1E_4343. KEGG R09769.

Genes: T1E_1205, T1E_5060, T1E_1207, T1E_4955, T1E_4343, T1E_0885, T1E_1177, T1E_0889, T1E_2248, T1E_1183, T1E_4316, T1E_3066, T1E_4962, T1E_4952, T1E_4362, T1E_4954